lane121s003972_shovill (franciscozorrilla/soil_auxo), a genome-scale metabolic model of an organism or community that the file does not name: subsystems with one or two reactions
The model file names no subsystems; reactions are grouped by the subsystem or pathway that their identifiers have in BiGG, VMH, KEGG or MetaCyc, so a group may be only a fragment of its pathway.

Ubiquinone and other terpenoid-quinone biosynthesis
1. 2 succinyl 6 hydroxy 2 4 cyclohexadiene 1 carboxylate synthase, EC 2.2.1.9, 2.5.1.64, 4.1.1.71, 4.1.3.-, 4.2.99.20
   2-Oxoglutarate + H+ + Isochorismate ⇌ 2-Succinyl-6-hydroxy-2,4-cyclohexadiene-1-carboxylate + CO2 + Pyruvate  (cytosol)
   Genes: contig00002_1090

PHAs Metabolism
1. 3 Hydroxyacyl ACPCoA Transacylase
   (R)-3-Hydroxyoctanoyl-[acyl-carrier protein] + CoA ⇌ Acyl carrier protein + (R)-Hydroxyoctanoyl-CoA  (cytosol)
2. 3R  3 Hydroxyacyl CoANADP oxidoreductase, EC 1.1.1.36
   3-Oxooctanoyl-CoA + H+ + NADPH ⇌ (R)-Hydroxyoctanoyl-CoA + NADP+  (cytosol)

Benzoate degradation
1. 3-oxoadipyl-CoA thiolase, EC 2.3.1.16, 2.3.1.174
   CoA + 3-Oxoadipyl-CoA → Acetyl-CoA + Succinyl-CoA  (cytosol)

Urea cycle and metabolism of amino groups
1. 4-Aminobutyraldehyde:NAD+ oxidoreductase, EC 1.2.1.3
   4-Aminobutanal + H2O + NADP+ ⇌ 4-Aminobutanoate + 2 H+ + NADPH  (cytosol)

Carbohydrate Metabolism
1. Acetolactate decarboxylase, EC 4.1.1.5
   (S)-2-Acetolactate + H+ → R Acetoin + CO2  (cytosol)
   Genes: contig00001_525

Alternate Carbon, Butanediol Metabolism
1. Acetoin dehydrogenase
   R Acetoin + CoA + NAD+ → Acetaldehyde + Acetyl-CoA + H+ + NADH  (cytosol)
   Genes: (contig00002_980 and contig00002_981 and contig00002_982) or (contig00006_64 and contig00006_65 and contig00006_66 and contig00006_67)

Pyruvate Met
1. Acylphosphatase (2), EC 3.6.1.7
   Acetyl phosphate + H2O → Acetate + H+ + Phosphate  (cytosol)
   Genes: contig00006_107

Nucleotides
1. ADPglucose diphosphatase, EC 3.6.1.13, 3.6.1.21, 3.6.1.9
   ADPglucose + H2O → AMP + D-Glucose 1-phosphate + 2 H+  (cytosol)
2. Sulfate adenylyltransferase, EC 2.7.7.4
   ATP + H+ + Sulfate → Adenosine 5'-phosphosulfate + Diphosphate  (cytosol)
   Genes: contig00003_191

Purine metabolism (De novo)
1. Phosphoribosylaminoimidazole carboxylase  ATP dependent
   5-amino-1-(5-phospho-D-ribosyl)imidazole + ATP + CO2 + H2O → 5-amino-1-(5-phospho-D-ribosyl)imidazole-4-carboxylate + ADP + 2 H+ + Phosphate  (cytosol)
   Genes: contig00006_219 and contig00006_220

1 2 Propanediol Catabolism
1. Alcohol dehydrogenase Propanal, EC 1.1.1.1, 1.1.1.2, 1.1.1.202, 1.1.1.21, 1.1.1.51
   H+ + NADH + Propanal ⇌ NAD+ + 1-Propanol  (cytosol)
2. Methylmalonate-semialdehyde dehydrogenase (propanol), EC 1.2.1.87
   CoA + NAD+ + Propanal → H+ + NADH + Propanoyl-CoA  (cytosol)
   Genes: contig00001_894

Redox Metabolism
1. Aldehyde dehydrogenase  formaldehyde  NAD, EC 1.2.1.46
   Formaldehyde + H2O + NAD+ → Formate + 2 H+ + NADH  (cytosol)
   Genes: contig00001_810 or contig00001_904 or contig00001_941 or contig00002_100

Lysine degradation
1. ALDH_1
   H2O + (S)-Methylmalonate semialdehyde + NAD+ ⇌ 2 H+ + Methylmalonate + NADH  (cytosol)

Sulfur metabolism
1. Adenosine 5'-phosphosulfate reductase;, EC 1.8.4.10
   Adenosine 5'-phosphosulfate + Reduced thioredoxin → AMP + 2 H+ + Sulfite + Oxidized thioredoxin  (cytosol)
   Genes: contig00003_193

ATP-driven transport
1. L-arginine transport via ABC system, EC 3.6.3.21
   L-Arginine [extracellular space] + ATP [cytosol] + H2O [cytosol] → ADP [cytosol] + L-Arginine [cytosol] + H+ [cytosol] + Phosphate [cytosol]
   Genes: contig00002_390 and contig00002_391 and contig00002_392
2. L-threonine transport via ABC system
   ATP [cytosol] + H2O [cytosol] + L-Threonine [extracellular space] → ADP [cytosol] + H+ [cytosol] + Phosphate [cytosol] + L-Threonine [cytosol]
   Genes: contig00001_63

arsenate detoxification II
1. Arsenate reductase (thioredoxin), EC 1.20.4.1, 1.20.4.4
   Arsenate + Reduced thioredoxin + 2 H+ → Arsenite + H2O + Oxidized thioredoxin  (cytosol)
   Genes: contig00002_575

Glycine, serine and threonine metabolism
1. Betaine-aldehyde dehydrogenase, EC 1.2.1.8
   Betaine aldehyde + H2O + NAD+ → Glycine betaine + 2 H+ + NADH  (cytosol)
   Genes: contig00001_8
2. Glycine-cleavage complex, EC 1.4.4.2
   Glycine + H+ + Lipoylprotein S2X → S Aminomethyldihydrolipoylprotein CH6NS2X + CO2  (cytosol)
   Genes: contig00002_450

Transport of unknown mechanism
1. Release of biotin across the basolatral membrane
   Biotin [cytosol] ⇌ Biotin [extracellular space]
2. TMAMt
   Trimethylamine [extracellular space] ⇌ Trimethylamine [cytosol]

ROS Detoxification
1. Catalase, EC 1.11.1.21, 1.11.1.6
   2 Hydrogen peroxide → 2 H2O + O2  (cytosol)
   Genes: contig00001_789 or contig00001_831 or contig00005_391
2. Superoxide dismutase, EC 1.15.1.1
   2 H+ + 2 Superoxide anion → Hydrogen peroxide + O2  (cytosol)
   Genes: contig00002_498 or (contig00002_102 and contig00002_109)

Cellulose Metabolism
1. Celluase
   Cellulose (n=6 repeating units) + 2 H2O → 3 Cellobiose  (cytosol)

Other function
1. Choline dehydrogenase  FAD dependent, EC 1.1.99.1
   Choline + FAD → Betaine aldehyde + FADH2  (cytosol)
   Genes: contig00001_7

Sulfite metabolism
1. Cyanide sulfurtransferase, EC 2.8.1.1
   Hydrogen cyanide + Thiosulfate → H+ + Sulfite + Thiocyanate  (cytosol)
   Genes: contig00002_449
2. 3-Mercaptopyruvate:Cyanide Sulfurtransferase
   Mercaptopyruvate + Sulfite → Pyruvate + Thiosulfate  (cytosol)

Energy Metabolism
1. Menaquinone cytochrome oxidoreductase (periplasmic) 3 proton translocated / 2e-
   2 Ferricytochrome c [cytosol] + H+ [cytosol] + Menaquinol 8 [cytosol] → 2 Ferrocytochrome C [cytosol] + 3 H+ [periplasm] + Menaquinone 8 [cytosol]
   Genes: contig00005_240
2. Menaquinone:FAD oxidoreductase
   FADH2 + Menaquinone 8 → FAD + Menaquinol 8  (cytosol)
   Genes: contig00002_861 or (contig00001_646 and contig00002_860)

Other Amino Acid Metabolism
1. D amino acid oxidase, EC 1.4.3.19, 1.4.3.3
   D-Alanine + H2O + O2 → Hydrogen peroxide + Ammonium + Pyruvate  (cytosol)
   Genes: contig00005_107

Polyprenyl Metabolism
1. DCPDPS
   Farnesyl diphosphate + 7 Isopentenyl diphosphate → (E,E,E,E,E,E,E,Z,Z) Decaprenyl diphosphate + 7 Diphosphate  (cytosol)
2. UDPDPS2
   (E,E,E,E,E,E,E,Z,Z) Decaprenyl diphosphate + Isopentenyl diphosphate + H+ → Diphosphate + Undecaprenyl diphosphate  (cytosol)

Secondary transporters
1. 2-dehydro-3-deoxy-D-gluconate transport via proton symport, reversible
   2-Dehydro-3-deoxy-D-gluconate [extracellular space] + H+ [extracellular space] → 2-Dehydro-3-deoxy-D-gluconate [cytosol] + H+ [cytosol]
   Genes: contig00002_200
2. D sorbitol transport in via proton symport
   H+ [extracellular space] + D-Sorbitol [extracellular space] → H+ [cytosol] + D-Sorbitol [cytosol]
   Genes: contig00006_250

Folate biosynthesis
1. Dihydroneopterin aldolase
   Dihydroneopterin → 2 Amino 4 hydroxy 6 hydroxymethyl 7 8 dihydropteridine + Glycolaldehyde  (cytosol)
   Genes: contig00010_5

Riboflavin metabolism
1. GTP cyclohydrolase II
   GTP + 3 H2O → 2 5 Diamino 6 hydroxy 4 5 phosphoribosylamino pyrimidine + Formate + 2 H+ + Diphosphate  (cytosol)
   Genes: contig00002_316
2. Diaminohydroxyphosphoribosylaminopyrimidine deaminase
   2 5 Diamino 6 hydroxy 4 5 phosphoribosylamino pyrimidine + H2O + H+ → 5-Amino-6-(5'-phosphoribosylamino)uracil + Ammonium  (cytosol)
   Genes: contig00002_318

Alternate Carbon, Ascorbate and Aldarate Metabolism
1. Ketoglutarate semialdehyde dehydrogenase
   2 5 Dioxopentanoate + H2O + NADP+ ⇌ 2-Oxoglutarate + 2 H+ + NADPH  (cytosol)

Fructose and mannose metabolism
1. D Fructose 1 phosphate D glyceraldehyde 3 phosphate lyase, EC 4.1.2.13
   D-Fructose 1-phosphate ⇌ Dihydroxyacetone phosphate + D-Glyceraldehyde  (cytosol)
   Genes: contig00001_640 or contig00001_885
2. D sorbitol dehydrogenase  D fructose producing, EC 1.1.1.14, 1.1.1.15
   NAD+ + D-Sorbitol → D-Fructose + H+ + NADH  (cytosol)
   Genes: contig00006_251

Methane metabolism
1. Formate dehydrogenase, EC 1.2.1.2
   Formate + NAD+ → CO2 + NADH  (cytosol)
   Genes: (contig00001_599 and contig00002_24) or (contig00001_599 and contig00002_726) or (contig00001_599 and contig00005_57)

Iron uptake and metabolism
1. Ferripyoverdine complex formation  P putida KT2440 specific
   Iron (Fe3+) + Pyoverdine P putida specific ⇌ Ferrypyoverdine P putida KT2440 specific  (extracellular space)
   Genes: none (spontaneous)

Galactose metabolism
1. Galactose 1 phosphate uridylyltransferase, EC 2.7.7.10, 2.7.7.64
   Alpha-D-Galactose 1-phosphate + H+ + UTP ⇌ Diphosphate + UDPgalactose  (cytosol)
   Genes: contig00001_744
2. Raffinose galactohydrolase, EC 3.2.1.22
   H2O + Raffinose → D-Galactose + Sucrose  (cytosol)
   Genes: contig00002_66

One carbon pool by folate
1. Glycine cleavage complex, EC 2.1.2.10
   S Aminomethyldihydrolipoylprotein CH6NS2X + 5,6,7,8-Tetrahydrofolate → Dihydrolipolprotein H2S2X + 5,10-Methylenetetrahydrofolate + Ammonium  (cytosol)
   Genes: contig00002_452

Putative Transporters
1. D-glucarate transport via proton symport, reversible
   D-Glucarate [extracellular space] + H+ [extracellular space] → D-Glucarate [cytosol] + H+ [cytosol]
   Genes: contig00004_332

Alternate Carbon and Nitrogen source, Dipeptide Metabolism
1. Hydrolysis of glycylycine for uptake
   Glycylglycine + H2O → 2 Glycine  (cytosol)

Calvin cycle/Pentose phosphate pathway
1. Glyoxalase I; Ni-dependent, EC 4.4.1.5
   (R)-S-Lactoylglutathione ⇌ Reduced glutathione + Methylglyoxal  (cytosol)
   Genes: contig00001_763

Glutathione metabolism
1. Glutathione peroxidase, EC 1.11.1.9
   2 Reduced glutathione + Hydrogen peroxide → Oxidized glutathione + 2 H2O  (extracellular space)
   Genes: contig00002_179

Phenylacetyl-CoA pathway
1. 3-hydroxyadipyl-CoA dehydrogenase
   (3S)-3-Hydroxyadipyl-CoA → Hydrogen + 3-Oxoadipyl-CoA  (cytosol)
   Genes: contig00005_290

Tyrosine metabolism
1. 2-hydroxyhepta-2,4-diene-1,7-dioate isomerase
   2-Hydroxyhepta-2-4-dienedioate ⇌ 2-Oxohept-3-ene-1,7-dioate  (cytosol)
   Genes: contig00005_205
2. 2-oxo-hept-3-ene-1,7-dioate hydratase, EC 4.2.1.-
   2-Oxohept-3-ene-1,7-dioate + H2O → 2,4-Dihydroxyhept-2-enedioate  (cytosol)

Cholesterol metabolism
1. Hydroxymethylglutaryl CoA synthase, EC 2.3.3.10
   Acetoacetyl-CoA + Acetyl-CoA + H2O → CoA + H+ + Hydroxymethylglutaryl CoA  (cytosol)
   Genes: contig00003_36

Terpenoid backbone biosynthesis
1. Hydroxymethylglutaryl-CoA lyase, EC 4.1.3.4
   Hydroxymethylglutaryl CoA → Acetoacetate + Acetyl-CoA  (cytosol)
   Genes: contig00007_11

Aromatic Compound degradation
1. 2-[hydroxy(phenyl)methyl]-succinyl-CoA dehydrogenase
   (Hydroxymethylphenyl)succinyl-CoA + NAD+ ⇌ H+ + NADH + O-Succinylbenzoyl-CoA  (cytosol)
   Genes: contig00003_345

ICIT transport
1. Isocitrate transport inout via proton symport
   H+ [extracellular space] + Isocitrate [extracellular space] → H+ [cytosol] + Isocitrate [cytosol]
   Genes: contig00006_110

Fatty acid elongation
1. B-ketoacyl synthetase (palmitate, n-C16:0), EC 2.3.1.41, 2.3.1.85
   Acetyl-CoA + 20 H+ + 7 Malonyl CoA + 14 NADPH → 7 CO2 + 8 CoA + 6 H2O + Hexadecanoate (n-C16:0) + 14 NADP+  (cytosol)
   Genes: (contig00003_160 and contig00003_161 and contig00004_166 and contig00005_102 and contig00005_143) or (contig00001_564 and contig00003_160 and contig00003_161 and contig00005_143 and contig00005_260 and contig00006_11)

Channel-type facilitator
1. Potassium transport out via proton antiport
   H+ [extracellular space] + Potassium [cytosol] → H+ [cytosol] + Potassium [extracellular space]
   Genes: contig00001_66 or contig00001_67 or contig00001_68 or contig00001_69 or contig00001_71 or contig00001_72

Cysteine and methionine metabolism
1. METRR
   L-Methionine ⇌ D-Methionine  (cytosol)

Inositol phosphate metabolism
1. Myo Inositol 1 phosphate synthase, EC 5.5.1.4
   D-Glucose 6-phosphate → 1D-myo-Inositol 1-phosphate  (cytosol)

Inositol Metabolism
1. Methylmalonate-semialdehyde dehydrogenase (malonic semialdehyde), EC 1.2.1.18, 1.2.1.27
   CoA + Malonate semialdehyde + NAD+ → Acetyl-CoA + CO2 + NADH  (cytosol)
   Genes: contig00001_894

Nicotinate and nicotinamide metabolism
1. NAPRTase (rev), EC 2.4.2.11
   H+ + Nicotinate + 5-Phospho-alpha-D-ribose 1-diphosphate ⇌ Nicotinate D-ribonucleotide + Diphosphate  (cytosol)
   Genes: contig00001_81

Other
1. Ammomnium proton dissociation
   H+ + Ammonia ⇌ Ammonium  (cytosol)
   Genes: none (spontaneous)

Biomass and maintenance functions
1. Nucleoside-triphosphatase (ATP), EC 3.6.1.15, 3.6.1.3, 3.6.1.5, 3.6.1.8, 3.6.3.1, 3.6.3.10, 3.6.3.11, 3.6.3.12, 3.6.3.14, 3.6.3.15, 3.6.3.16, 3.6.3.17, 3.6.3.18, 3.6.3.19, 3.6.3.2, 3.6.3.20, 3.6.3.21, 3.6.3.22, 3.6.3.23, 3.6.3.24, 3.6.3.25, 3.6.3.26, 3.6.3.27, 3.6.3.28, 3.6.3.29, 3.6.3.3, 3.6.3.30, 3.6.3.31, 3.6.3.32, 3.6.3.33, 3.6.3.34, 3.6.3.35, 3.6.3.36, 3.6.3.37, 3.6.3.38, 3.6.3.39, 3.6.3.4, 3.6.3.40, 3.6.3.41, 3.6.3.42, 3.6.3.43, 3.6.3.44, 3.6.3.46, 3.6.3.47, 3.6.3.48, 3.6.3.49, 3.6.3.5, 3.6.3.50, 3.6.3.51, 3.6.3.52, 3.6.3.53, 3.6.3.54, 3.6.3.6, 3.6.3.7, 3.6.3.8, 3.6.3.9, 3.6.4.1, 3.6.4.10, 3.6.4.11, 3.6.4.12, 3.6.4.13, 3.6.4.2, 3.6.4.3, 3.6.4.4, 3.6.4.5, 3.6.4.6, 3.6.4.7, 3.6.4.8, 3.6.4.9
   ATP + H2O → ADP + H+ + Phosphate  (cytosol)
   Genes: contig00002_543 or contig00003_172
2. ATP maintenance requirement, EC 3.6.1.15, 3.6.1.3, 3.6.1.5
   ATP + H2O → ADP + H+ + Phosphate  (cytosol)

Aromatic Acid Breakdown
1. OPET decarboxylase
   5-Carboxy-2-oxohept-3-enedioate + H+ → 2-Hydroxyhepta-2-4-dienedioate + CO2  (cytosol)
   Genes: contig00005_205

Photorespiration/Glyoxylate Degredation
1. Oxalate decarboxylase, EC 4.1.1.2
   H+ + Oxalate → CO2 + Formate  (cytosol)
   Genes: contig00001_233 or contig00002_36

TCA cycle
1. Pyruvate carboxylase, EC 6.4.1.1
   ATP + Bicarbonate + Pyruvate → ADP + H+ + Oxaloacetate + Phosphate  (cytosol)
   Genes: contig00003_266 or contig00007_10 or contig00007_9

NAD Metabolism
1. Purine nucleoside phosphorylase, EC 2.4.2.1
   Phosphate + N Ribosylnicotinamide ⇌ H+ + Nicotinamide + Alpha-D-Ribose 1-phosphate  (cytosol)
   Genes: contig00002_134 or contig00002_339

Vitamins and Cofactor Biosynthesis
1. Phosphopantothenate-cysteine ligase, EC 6.3.2.5
   D-4'-Phosphopantothenate + CTP + L-Cysteine → N-((R)-4-Phosphopantothenoyl)-L-cysteine + CDP + H+ + Phosphate  (cytosol)
   Genes: contig00003_180

Translation
1. Pseudouridylate synthase
   Alpha-D-Ribose 5-phosphate + Uracil → H2O + Pseudouridine 5 phosphate  (cytosol)
   Genes: contig00003_204

Cofactor and Prosthetic Group Metabolism
1. Pyridoxal kinase
   ATP + Pyridoxal → ADP + Pyridoxal 5'-phosphate + H+  (cytosol)
2. Hydrogen peroxide reductase (thioredoxin), EC 1.11.1.15, 1.11.1.16
   Hydrogen peroxide + Reduced thioredoxin → 2 H2O + Oxidized thioredoxin  (cytosol)
   Genes: contig00003_331 or contig00006_4 or (contig00002_857 and contig00006_4) or (contig00003_331 and contig00004_112)

Raffinose Metabolism
1. Raffinose hydrolyzing enzyme, EC 3.2.1.26
   H2O + Raffinose → D-Fructose + Melibiose  (cytosol)
   Genes: contig00001_729

Pentose and glucuronate interconversions
1. D-ribulokinase (D-ribulose), EC 2.7.1.16, 2.7.1.47
   ATP + D-Ribulose → ADP + H+ + D-Ribulose 5-phosphate  (cytosol)
   Genes: contig00002_887

Stickland Reaction
1. SR5
   Glycine betaine + Phosphate + Reduced thioredoxin + H+ → Acetyl phosphate + H2O + Trimethylamine + Oxidized thioredoxin  (cytosol)

MAL transport
1. SUCMALt
   L-Malate [cytosol] + Succinate [extracellular space] ⇌ L-Malate [extracellular space] + Succinate [cytosol]

Thiamine metabolism
1. Thiaminase, EC 3.5.99.2
   H2O + Thiamin → 4-Amino-5-hydroxymethyl-2-methylpyrimidine + 4-Methyl-5-(2-hydroxyethyl)-thiazole + H+  (cytosol)
   Genes: contig00005_109

Tryptophan metabolism
1. Tryptophan transaminase, EC 2.6.1.27
   2-Oxoglutarate + L-Tryptophan ⇌ L-Glutamate + Indolepyruvate  (cytosol)
   Genes: contig00005_192 or contig00005_317

Aminosugar metabolism
1. UDP-N-acetyl-D-glucosamine 2-epimerase (Hydrolysis), EC 3.2.1.183, 5.1.3.14, 5.1.3.7
   H2O + UDP-N-acetyl-D-glucosamine ⇌ N-Acetyl-D-mannosamine + H+ + UDP  (cytosol)
   Genes: contig00001_486

UREA CYCLE
1. Urease, EC 3.5.1.5
   H2O + 2 H+ + Urea → CO2 + 2 Ammonium  (cytosol)
   Genes: contig00001_590 and contig00001_591 and contig00001_592